One subsystem of ecoli_k12_genome (kshitijtandon/fisabio-gapseq-workshop), a genome-scale metabolic model of an organism or community that the file does not name: 7 reactions and 3 genes.

1. Uroporphyrinogen-III carboxy-lyase, EC 4.1.1.37
   4 H+ + UroporphyrinogenIII -> 4 CO2 + CoproporphyrinogenIII  (cytosol)
   Genes: NP_418425.1
   KEGG R03197; MetaNetX MNXR105140

2. Coproporphyrinogen:oxygen oxidoreductase(decarboxylating), EC 1.3.3.3
   2 H+ + O2 + CoproporphyrinogenIII -> 2 H2O + 2 CO2 + ProtoporphyrinogenIX  (cytosol)
   Genes: NP_416931.1
   KEGG R03220; MetaNetX MNXR96880

3. Protoporphyrinogen-IX:oxygen oxidoreductase, EC 1.3.3.4
   3 O2 + 2 ProtoporphyrinogenIX -> 6 H2O + 2 Protoporphyrin  (cytosol)
   Genes: NP_418292.1

4. protoporphyrinogen oxidase (aerobic), EC 1.3.3.4
   1.5 O2 + ProtoporphyrinogenIX -> 3 H2O + Protoporphyrin  (cytosol)
   Genes: NP_418292.1

5. protoporphyrinogen oxidase (anaerobic), EC 1.3.3.4
   3 Fumarate + ProtoporphyrinogenIX -> 3 Succinate + Protoporphyrin  (cytosol)
   Genes: NP_418292.1

6. coproporphyrinogen oxidase, EC 1.3.3.3
   2 H+ + 2 O2 + CoproporphyrinogenIII -> 2 CO2 + 2 H2O2 + ProtoporphyrinogenIX  (cytosol)
   Genes: NP_416931.1

7. Uroporphyrinogen I carboxy-lyase, EC 4.1.1.37
   4 H+ + UroporphyrinogenI -> 4 CO2 + CoproporphyrinogenI  (cytosol)
   Genes: NP_418425.1
   KEGG R04972; MetaNetX MNXR105141

Subsystem: 3,8-divinyl-chlorophyllide a biosynthesis III (aerobic, light independent)